One subsystem of KBase model GCF_000724485.1, a genome-scale metabolic model of Bacillus methanolicus MGA3: 13 reactions and 19 genes.
The model file names no subsystems; reactions are grouped by the subsystem or pathway that their identifiers have in BiGG, VMH, KEGG or MetaCyc, so a group may be only a fragment of its pathway.

1. Cadmium-translocating P-type ATPase, EC 3.6.3.3, 3.6.3.46, 3.A.3.-.-
   H2O [cytosol] + ATP [cytosol] + Cd2+ [cytosol] => ADP [cytosol] + Phosphate [cytosol] + H+ [cytosol] + Cd2+ [extracellular space]
   Genes: BMMGA3_RS08975 and BMMGA3_RS08920 and BMMGA3_RS03200

2. FMNH2-dependent monooxygenase (sulfoacetate)
   O2 + FMNH2 + Sulfoacetate => H2O + Glyoxalate + FMN + H+ + Sulfite  (cytosol)
   Genes: BMMGA3_RS07705

3. iron (II) transport via ABC system
   H2O [cytosol] + ATP [cytosol] + Fe2+ [extracellular space] => ADP [cytosol] + Phosphate [cytosol] + H+ [cytosol] + Fe2+ [cytosol]
   Genes: BMMGA3_RS03820

4. phosphate-transporting ATPase, EC 3.6.3.27, 3.A.1.7.-, 7.3.2.1
   H2O [cytosol] + ATP [cytosol] + Phosphate [extracellular space] <=> ADP [cytosol] + 2 Phosphate [cytosol] + H+ [cytosol]
   Genes: BMMGA3_RS11290 and BMMGA3_RS02850 and BMMGA3_RS02845 and BMMGA3_RS02855 and BMMGA3_RS16720 and BMMGA3_RS03570

5. zinc transport via ABC system, EC 3.A.1.15.-, 7.2.2.s
   H2O [cytosol] + ATP [cytosol] + Zn2+ [extracellular space] => ADP [cytosol] + Phosphate [cytosol] + Zn2+ [cytosol] + H+ [cytosol]
   Genes: BMMGA3_RS11385 and BMMGA3_RS11390 and BMMGA3_RS03270

6. K(+)-importing ATPase, EC 3.6.3.10, 3.6.3.12, 7.2.2.d
   H2O [cytosol] + ATP [cytosol] + K+ [extracellular space] => ADP [cytosol] + Phosphate [cytosol] + H+ [cytosol] + K+ [cytosol]
   Genes: BMMGA3_RS02235

7. FMN-dependent monooxygenase (taurine), EC 1.14.14.5
   O2 + Taurine + FMNH2 => H2O + FMN + H+ + Sulfite + Aminoacetaldehyde  (cytosol)
   Genes: BMMGA3_RS07705

8. sulfate-transporting ATPase, EC 3.6.3.25
   H2O [cytosol] + ATP [cytosol] + Sulfate [extracellular space] => ADP [cytosol] + Phosphate [cytosol] + Sulfate [cytosol] + H+ [cytosol]
   Genes: BMMGA3_RS07585 and BMMGA3_RS07595 and BMMGA3_RS07590 and BMMGA3_RS07600

9. ATP phosphohydrolase (ferric-ion-transporting), EC 3.6.3.30, 7.2.2.e
   H2O [cytosol] + ATP [cytosol] + fe3 [extracellular space] => ADP [cytosol] + Phosphate [cytosol] + H+ [cytosol] + fe3 [cytosol]

10. Mercury (Hg+2) ABC transporter
   H2O [cytosol] + ATP [cytosol] + Hg2+ [cytosol] => ADP [cytosol] + Phosphate [cytosol] + H+ [cytosol] + Hg2+ [extracellular space]
   Genes: BMMGA3_RS08975 and BMMGA3_RS08920 and BMMGA3_RS03200

11. FMNH2-dependent monooxygenase (ethanesulfonate)
   O2 + FMNH2 + ethanesulfonate => H2O + FMN + H+ + Acetaldehyde + Sulfite  (cytosol)
   Genes: BMMGA3_RS07705

12. thiosulfate transport via ABC system, EC 3.6.3.25, 7.3.2.d
   H2O [cytosol] + ATP [cytosol] + H2S2O3 [extracellular space] => ADP [cytosol] + Phosphate [cytosol] + H+ [cytosol] + H2S2O3 [cytosol]
   Genes: BMMGA3_RS07600 or BMMGA3_RS07585

13. FMNH2-dependent monooxygenase, EC 1.14.14.5
   O2 + FMNH2 + Isethionate => H2O + FMN + H+ + Sulfite + Glycolaldehyde  (cytosol)
   Genes: BMMGA3_RS07705

Subsystem: Inorganic Ion Transport and Metabolism